# Degradation of flavonoids - Escherichia coli DH1
KEGG pathway edh00946
Organism: Escherichia coli DH1 (Prokaryotes > Bacteria > Enterobacteria > Escherichia)
Derived from the reference map by orthology, which does not show that the pathway is active here.
Class: Metabolism > Biosynthesis of other secondary metabolites

Flavonoids are polyphenolic compounds with the C6-C3-C6 skeleton structure. Natural flavonoids, including their O-glycoside and C-glycoside forms, are synthesized as plant secondary metabolites and thus ubiquitously found in foods of plant origin. Because of the potential health benefits of dietary flavonoids, there has been much interest in characterizing the involvement of gut microbiome and identifying key metabolites and their interactions. For example, equol metabolized from soy products is known to have estrogenic activity.

Reactions:
* Daidzin => Daidzein. Daidzin + H2O <=> Daidzein + beta-D-Glucose (R13051, EC 3.2.1.21). Catalysed by beta-glucosidase: EcDH1_1525.
* Genistin => Genistein. Genistin + H2O <=> Genistein + beta-D-Glucose (R13052, EC 3.2.1.21). Catalysed by beta-glucosidase: EcDH1_1525.
* Isoquercitrin => Quercetin. Isoquercitrin + H2O <=> Quercetin + beta-D-Glucose (R13065, EC 3.2.1.21). Catalysed by beta-glucosidase: EcDH1_1525.
* Naringenin 7-O-beta-D-glucoside => Naringenin. Naringenin 7-O-beta-D-glucoside + H2O <=> Naringenin + beta-D-Glucose (R13081, EC 3.2.1.21). Catalysed by beta-glucosidase: EcDH1_1525.
